Gut microbiome atlas model msp_1787: Glycine, serine and threonine metabolism
Organism: Prevotella salivae (metagenomic species pangenome msp_1787)
15 reactions.
The model file names no subsystems; reactions are grouped by the subsystem or pathway that their identifiers have in BiGG, VMH, KEGG or MetaCyc, so a group may be only a fragment of its pathway.

- ATP + L-Aspartate + H+ ⇌ ADP + 4-Phospho-L-aspartate in the cytosol. ATP:L-aspartate 4-phosphotransferase (EC 2.7.2.4), no gene assigned.
- NADP + Phosphate + L-Aspartate4-semialdehyde ⇌ NADPH + 4-Phospho-L-aspartate in the cytosol. L-Aspartate-4-semialdehyde:NADP+ oxidoreductase (phosphorylating) (EC 1.2.1.11), no gene assigned.
- H2O + phosphoserine → Phosphate + L-Serine + H+ in the cytosol. L-O-Phosphoserine phosphohydrolase (EC 3.1.3.3), no gene assigned.
- L-Serine → NH3 + Pyruvate in the cytosol. L-serine ammonia-lyase (EC 4.2.1.13, 4.3.1.15, 4.3.1.17, 4.3.1.19), no gene assigned.
- Pyruvate + L-Serine ⇌ L-Alanine + Hydroxypyruvate in the cytosol. L-Serine:pyruvate aminotransferase (EC 2.6.1.51), no gene assigned.
- Glyoxalate + L-Serine ⇌ Glycine + Hydroxypyruvate in the cytosol. L-Serine:glyoxylate aminotransferase (EC 2.6.1.45), no gene assigned.
- 2-Oxoglutarate + Glycine ⇌ L-Glutamate + Glyoxalate in the cytosol. Glycine:2-oxoglutarate aminotransferase (EC 2.6.1.4), no gene assigned.
- 2-Oxoglutarate + phosphoserine ⇌ L-Glutamate + 3-Phosphonooxypyruvate in the cytosol. 3-Phosphoserine:2-oxoglutarate aminotransferase (EC 2.6.1.52), no gene assigned.
- L-Glutamate + L-Aspartate4-semialdehyde ⇌ 2-Oxoglutarate + L-2,4-Diaminobutyrate in the cytosol. L-2,4-diaminobutyrate:2-oxoglutarate 4-aminotransferase (EC 2.6.1.76), no gene assigned.
- H+ + L-2,4-Diaminobutyrate → CO2 + 1,3-Propanediamine in the cytosol. L-2,4-diaminobutanoate carboxy-lyase (EC 4.1.1.86), no gene assigned.
- NADH + H+ + 3-Phosphonooxypyruvate → NAD + 3-Phosphoglycerate in the cytosol. 3-Phospho-D-glycerate:NAD+ 2-oxidoreductase (EC 1.1.1.95), no gene assigned.
- H2O + Glycine + 5-10-Methylenetetrahydrofolate ⇌ L-Serine + Tetrahydrofolate in the cytosol. 5,10-Methylenetetrahydrofolate:glycine hydroxymethyltransferase (EC 2.1.2.1), no gene assigned.
- L-Threonine → NH3 + 2-Oxobutyrate in the cytosol. L-threonine ammonia-lyase (EC 4.3.1.19), no gene assigned.
- NADH + H+ + L-Aspartate4-semialdehyde → NAD + L-Homoserine in the cytosol. L-Homoserine:NAD+ oxidoreductase (EC 1.1.1.3), no gene assigned.
- NADPH + H+ + L-Aspartate4-semialdehyde → NADP + L-Homoserine in the cytosol. L-Homoserine:NADP+ oxidoreductase (EC 1.1.1.3), no gene assigned.